One subsystem of EMBL GEMs Lachnobacterium bovis DSM 14045, a genome-scale metabolic model of Lachnobacterium bovis DSM 14045: 74 reactions and 45 genes.
The model file names no subsystems; reactions are grouped by the subsystem or pathway that their identifiers have in BiGG, VMH, KEGG or MetaCyc, so a group may be only a fragment of its pathway.

reaction | equation | compartment | EC | gene rule | PMID
Adenylate kinase | AMP + ATP <-> 2 ADP | cytosol | 2.7.4.3 | WP_074716304.1 | -
Adentylate kinase (GTP) | AMP + GTP <-> ADP + GDP | cytosol | 2.7.4.4 | WP_074716304.1 | -
Adenylate cyclase | ATP -> CAMP + Diphosphate | cytosol | 4.6.1.1 | - | -
3',5'-cyclic-nucleotide phosphodiesterase | CAMP + H2O -> AMP + H+ | cytosol | 3.1.4.53 | WP_074716973.1 or WP_083354393.1 or WP_083354463.1 | -
Adenosine kinase | Adenosine + ATP -> ADP + AMP + H+ | cytosol | 2.7.1.74 | WP_074716304.1 | -
ADPribose diphosphatase | ADPribose + H2O -> AMP + 2 H+ + Alpha-D-Ribose 5-phosphate | cytosol | 3.6.1.13 | WP_074716183.1 or WP_074717312.1 or WP_074718605.1 | -
ATP amine hydrolysis (spontaneous) | ATP + H+ + H2O -> ITP + Ammonium | cytosol | 3.5.4.18 | none (spontaneous) | -
Adentylate kinase (ITP) | AMP + ITP <-> ADP + IDP | cytosol | - | WP_074716304.1 | -
Nucleoside-triphosphatase (ITP) | H2O + ITP -> H+ + IDP + Phosphate | cytosol | 3.6.1.5 | WP_074719134.1 | -
Nucleoside triphosphate pyrophosphorylase (itp) | H2O + ITP -> H+ + IMP + Diphosphate | cytosol | 3.6.1.8 | WP_074719252.1 | -
Cytidine deaminase | Cytidine + H+ + H2O -> Ammonium + Uridine | cytosol | 3.5.4.5 | WP_074715240.1 | -
Pyrimidine-nucleoside phosphorylase (uracil) | Phosphate + Uridine <-> Alpha-D-Ribose 1-phosphate + Uracil | cytosol | 2.4.2.3 | WP_074715358.1 | -
Purine-nucleoside phosphorylase (Adenosine) | Adenosine + Phosphate <-> Adenine + Alpha-D-Ribose 1-phosphate | cytosol | 2.4.2.1 | WP_074715725.1 | -
Adenine deaminase | Adenine + H+ + H2O -> Hypoxanthine + Ammonium | cytosol | 3.5.4.2 | WP_074718543.1 | -
Hypoxanthine phosphoribosyltransferase (Hypoxanthine) | Hypoxanthine + 5-Phospho-alpha-D-ribose 1-diphosphate -> IMP + Diphosphate | cytosol | 2.4.2.8 | WP_074717011.1 | -
Purine-nucleoside phosphorylase (Inosine) | Inosine + Phosphate <-> Hypoxanthine + Alpha-D-Ribose 1-phosphate | cytosol | 2.4.2.15 | WP_074715725.1 | -
Purine-nucleoside phosphorylase (Deoxyinosine) | Deoxyinosine + Phosphate <-> 2-Deoxy-D-ribose 1-phosphate + Hypoxanthine | cytosol | 2.4.2.4 | WP_074715725.1 | -
Deoxyuridine phosphorylase | Deoxyuridine + Phosphate <-> 2-Deoxy-D-ribose 1-phosphate + Uracil | cytosol | 2.4.2.4 | WP_074715358.1 or WP_074715725.1 | -
Purine-nucleoside phosphorylase (Deoxyadenosine) | Deoxyadenosine + Phosphate <-> 2-Deoxy-D-ribose 1-phosphate + Adenine | cytosol | 2.4.2.1 | WP_074715725.1 | -
Purine-nucleoside phosphorylase (Deoxyguanosine) | Deoxyguanosine + Phosphate <-> 2-Deoxy-D-ribose 1-phosphate + Guanine | cytosol | 2.4.2.4 | WP_074715725.1 | -
Thymidine phosphorylase | Phosphate + Thymidine <-> 2-Deoxy-D-ribose 1-phosphate + Thymine | cytosol | 2.4.2.4 | WP_074715358.1 | -
Guanine phosphoribosyltransferase | Guanine + 5-Phospho-alpha-D-ribose 1-diphosphate -> GMP + Diphosphate | cytosol | 2.4.2.8 | WP_074717011.1 or WP_074718061.1 | -
Guanylate kinase (GMP:ATP) | ATP + GMP <-> ADP + GDP | cytosol | 2.7.4.8 | WP_074715387.1 or WP_074715504.1 | -
Purine-nucleoside phosphorylase (Guanosine) | Guanosine + Phosphate <-> Guanine + Alpha-D-Ribose 1-phosphate | cytosol | 2.4.2.15 | WP_074715725.1 | -
Purine-nucleoside phosphorylase (Xanthosine) | Phosphate + Xanthosine <-> Alpha-D-Ribose 1-phosphate + Xanthine | cytosol | 2.4.2.1 | WP_074715725.1 | -
Xanthine phosphoribosyltransferase | 5-Phospho-alpha-D-ribose 1-diphosphate + Xanthine -> Diphosphate + Xanthosine 5'-phosphate | cytosol | 2.4.2.8 | WP_074715189.1 | -
Adenine phosphoribosyltransferase | Adenine + 5-Phospho-alpha-D-ribose 1-diphosphate -> AMP + Diphosphate | cytosol | 2.4.2.8 | WP_074718061.1 | -
Uracil phosphoribosyltransferase | 5-Phospho-alpha-D-ribose 1-diphosphate + Uracil -> Diphosphate + UMP | cytosol | 2.4.2.9 | WP_074715831.1 | -
5'-nucleotidase (UMP) | H2O + UMP -> Phosphate + Uridine | cytosol | 3.1.3.5 | WP_074715896.1 | -
Uridine kinase  ATPUridine | ATP + Uridine -> ADP + H+ + UMP | cytosol | 2.7.1.48 | WP_074714980.1 or WP_074716889.1 | -
UMP kinase | ATP + UMP <-> ADP + UDP | cytosol | 2.7.4.4 | WP_074715603.1 or WP_074715678.1 | -
Uridine kinase (GTP:Uridine) | GTP + Uridine -> GDP + H+ + UMP | cytosol | 2.7.1.48 | WP_074714980.1 or WP_074716889.1 | -
ATP:cytidine 5'-phosphotransferase | ATP + Cytidine -> ADP + CMP + H+ | cytosol | 2.7.1.48 | WP_074714980.1 | -
Cytidine kinase (GTP) | Cytidine + GTP -> CMP + GDP + H+ | cytosol | 2.7.1.48 | WP_074714980.1 or WP_074716889.1 | -
Cytidylate kinase (CMP) | ATP + CMP <-> ADP + CDP | cytosol | 2.7.4.25 | WP_074715603.1 | -
Nucleoside-diphosphate kinase (ATP:CDP) | ATP + CDP <-> ADP + CTP | cytosol | 2.7.4.6 | WP_022747755.1 | -
Nucleoside-triphosphatase (CTP) | CTP + H2O -> CDP + H+ + Phosphate | cytosol | 3.6.1.5 | WP_074719134.1 | -
Ribonucleoside-diphosphate reductase (CDP) | CDP + Reduced thioredoxin -> DCDP + H2O + Oxidized thioredoxin | cytosol | 1.17.4.1 | WP_074716329.1 | -
Cytidylate kinase (dCMP) | ATP + DCMP <-> ADP + DCDP | cytosol | 2.7.4.25 | WP_074715603.1 | -
Nucleoside-diphosphate kinase (ATP:dCDP) | ATP + DCDP <-> ADP + DCTP | cytosol | 2.7.4.6 | WP_022747755.1 | -
Ribonucleoside triphosphate reductase  CTP | CTP + Reduced thioredoxin -> DCTP + H2O + Oxidized thioredoxin | cytosol | 1.17.4.2 | WP_074717528.1 | -
Deoxyadenylate kinase | ATP + DAMP <-> ADP + DADP | cytosol | 2.7.4.3 | WP_074716304.1 or WP_074717023.1 | -
Nucleoside-diphosphate kinase (ATP:dADP) | ATP + DADP <-> ADP + DATP | cytosol | 2.7.4.6 | WP_022747755.1 | -
DATP amine hydrolysis (spontaneous) | DATP + H+ + H2O -> DITP + Ammonium | cytosol | - | none (spontaneous) | -
Nucleoside triphosphate pyrophosphorylase (ditp) | DITP + H2O -> DIMP + H+ + Diphosphate | cytosol | 3.6.1.66 | WP_074719252.1 | -
5'-nucleotidase (dIMP) | DIMP + H2O -> Deoxyinosine + Phosphate | cytosol | - | - | -
Deoxycytidine deaminase | Deoxycytidine + H+ + H2O -> Deoxyuridine + Ammonium | cytosol | 3.5.4.5 | WP_074715240.1 | -
Deoxyuridine kinase (ATP:Deoxyuridine) | ATP + Deoxyuridine -> ADP + DUMP + H+ | cytosol | 2.7.1.21 | WP_074716221.1 | -
5'-nucleotidase (dUMP) | DUMP + H2O -> Deoxyuridine + Phosphate | cytosol | 3.1.3.89 | WP_074715896.1 | -
Thymidylate synthase | DUMP + 5,10-Methylenetetrahydrofolate -> 7,8-Dihydrofolate + DTMP | cytosol | 2.1.1.45 | WP_074717536.1 | -
DTMP kinase | ATP + DTMP <-> ADP + DTDP | cytosol | 2.7.4.9 | - | -
Nucleoside-diphosphate kinase (ATP:dTDP) | ATP + DTDP <-> ADP + DTTP | cytosol | 2.7.4.6 | WP_022747755.1 | -
5'-nucleotidase (dTMP) | DTMP + H2O -> Phosphate + Thymidine | cytosol | 3.1.3.89 | WP_074715896.1 | -
Thymidine kinase (ATP:thymidine) | ATP + Thymidine -> ADP + DTMP + H+ | cytosol | 2.7.1.21 | WP_074716221.1 | -
Uridylate kinase (dUMP) | ATP + DUMP <-> ADP + DUDP | cytosol | 2.7.4.9 | WP_074715603.1 or WP_074715678.1 | -
Nucleoside-diphosphate kinase (ATP:dUDP) | ATP + DUDP <-> ADP + DUTP | cytosol | 2.7.4.6 | WP_022747755.1 | -
DUTP diphosphatase | DUTP + H2O -> DUMP + H+ + Diphosphate | cytosol | 3.6.1.23 | WP_074716147.1 | -
Diguanylate cyclase | 2 GTP -> 2 Diphosphate + Cyclic diguanosine monophosphate | cytosol | - | WP_074714766.1 or WP_074716695.1 or WP_074716943.1 or WP_074717348.1 or WP_074717956.1 or WP_074718113.1 or WP_074718159.1 or WP_074718607.1 or WP_074718609.1 or WP_074719034.1 or WP_083354463.1 or WP_083354478.1 | -
GTP diphosphohydrolase | GTP + 2 H2O -> GMP + 2 H+ + 2 Phosphate | cytosol | 3.6.1.5 | WP_083354547.1 | -
GTP amine hydrolysis (spontaneous) | GTP + H+ + H2O -> Ammonium + XTP | cytosol | - | none (spontaneous) | -
Nucleoside triphosphate pyrophosphorylase (xtp) | H2O + XTP -> H+ + Diphosphate + Xanthosine 5'-phosphate | cytosol | 3.6.1.66 | WP_074719252.1 | -
Linear diguanylate phosphodiesterase | H2O + 5-Phosphoguanylyl(3->5)guanosine -> 2 GMP + H+ | cytosol | - | - | -
Nucleoside-diphosphate kinase (ATP:GDP) | ATP + GDP <-> ADP + GTP | cytosol | 2.7.4.6 | WP_022747755.1 | -
Nucleoside-diphosphate kinase (ATP:UDP) | ATP + UDP <-> ADP + UTP | cytosol | 2.7.4.6 | WP_022747755.1 | -
Ribonucleoside triphosphate reductase  UTP | Reduced thioredoxin + UTP -> DUTP + H2O + Oxidized thioredoxin | cytosol | 1.17.4.2 | WP_074717528.1 | -
Nicotinate-nucleotide adenylyltransferase | ATP + H+ + Nicotinate D-ribonucleotide <-> Deamino-NAD+ + Diphosphate | cytosol | 2.7.7.18 | WP_074715433.1 | -
Nucleoside-triphosphatase (GTP) | GTP + H2O -> GDP + H+ + Phosphate | cytosol | 3.6.5.6 | WP_074719134.1 | -
Ribonucleoside-diphosphate reductase (ADP) | ADP + Reduced thioredoxin -> DADP + H2O + Oxidized thioredoxin | cytosol | 1.17.4.1 | WP_074716329.1 | -
Ribonucleoside-diphosphate reductase (GDP) | GDP + Reduced thioredoxin -> DGDP + H2O + Oxidized thioredoxin | cytosol | 1.17.4.1 | WP_074716329.1 | -
Nucleoside-diphosphate kinase (ATP:dGDP) | ATP + DGDP <-> ADP + DGTP | cytosol | 2.7.4.6 | WP_022747755.1 | -
Nucleoside triphosphate tripolyhydrolase | DGTP + H2O -> Deoxyguanosine + Inorganic triphosphate | cytosol | 3.1.5.1 | WP_074716895.1 | -
Ribonucleoside-diphosphate reductase (UDP) | Reduced thioredoxin + UDP -> DUDP + H2O + Oxidized thioredoxin | cytosol | 1.17.4.1 | WP_074716329.1 | -
Ribonucleoside triphosphate reductase  ATP | ATP + Reduced thioredoxin -> DATP + H2O + Oxidized thioredoxin | cytosol | 1.17.4.2 | WP_074717528.1 | -
Ribonucleoside triphosphate reductase  GTP | GTP + Reduced thioredoxin -> DGTP + H2O + Oxidized thioredoxin | cytosol | 1.17.4.2 | WP_074717528.1 | -

Subsystem: Nucleotide Salvage Pathway